Pathway: Amino sugar and nucleotide sugar metabolism - Methanosarcina sp. Kolksee
KEGG pathway mek00520
Organism: Methanosarcina sp. Kolksee (Prokaryotes > Archaea > Methanobacteriota > Methanosarcina)
Derived from the reference map by orthology, which does not show that the pathway is active here.
Class: Metabolism > Glycan biosynthesis and metabolism

## UDP-GlcNAc biosynthesis, prokaryotes, Fru-6P => UDP-GlcNAc (module M00909, complete in this genome)
(1) D-Fructose 6-phosphate => D-Glucosamine 6-phosphate. L-Glutamine + D-Fructose 6-phosphate <=> L-Glutamate + D-Glucosamine 6-phosphate (R00768, EC 2.6.1.16). Catalysed by glutamine---fructose-6-phosphate transaminase (isomerizing): MSKOL_1914.
(2) D-Glucosamine 6-phosphate <=> alpha-D-Glucosamine 1-phosphate. alpha-D-Glucosamine 1-phosphate <=> D-Glucosamine 6-phosphate (R02060, EC 5.4.2.10). Catalysed by phosphoglucosamine mutase: MSKOL_1915.
(3) alpha-D-Glucosamine 1-phosphate => N-Acetyl-alpha-D-glucosamine 1-phosphate. Acetyl-CoA + alpha-D-Glucosamine 1-phosphate <=> CoA + N-Acetyl-alpha-D-glucosamine 1-phosphate (R05332, EC 2.3.1.157). Catalysed by UDP-N-acetylglucosamine diphosphorylase / glucose-1-phosphate thymidylyltransferase / UDP-N-acetylgalactosamine diphosphorylase / glucosamine-1-phosphate N-acetyltransferase / galactosamine-1-phosphate N-acetyltransferase: MSKOL_1916.
(4) N-Acetyl-alpha-D-glucosamine 1-phosphate => UDP-N-acetyl-alpha-D-glucosamine. UTP + N-Acetyl-alpha-D-glucosamine 1-phosphate <=> Diphosphate + UDP-N-acetyl-alpha-D-glucosamine (R00416, EC 2.7.7.23). Catalysed by UDP-N-acetylglucosamine diphosphorylase / glucose-1-phosphate thymidylyltransferase / UDP-N-acetylgalactosamine diphosphorylase / glucosamine-1-phosphate N-acetyltransferase / galactosamine-1-phosphate N-acetyltransferase: MSKOL_1916.

## GDP-Man biosynthesis, Fru-6P => GDP-Man (module M01000, complete in this genome)
(1) D-Fructose 6-phosphate <=> D-Mannose 6-phosphate. D-Mannose 6-phosphate <=> D-Fructose 6-phosphate (R00772, EC 5.3.1.8). Catalysed by mannose-6-phosphate isomerase: MSKOL_0616; mannose-1-phosphate guanylyltransferase / mannose-6-phosphate isomerase: MSKOL_0719.
(2) D-Mannose 6-phosphate <=> D-Mannose 1-phosphate (R01818, EC 5.4.2.8). Catalysed by phosphomannomutase / phosphoglucomutase: MSKOL_0304.
(3) D-Mannose 1-phosphate <=> GDP-mannose. GTP + D-Mannose 1-phosphate <=> Diphosphate + GDP-mannose (R00885, EC 2.7.7.13). Catalysed by mannose-1-phosphate guanylyltransferase: MSKOL_2802; mannose-1-phosphate guanylyltransferase / mannose-6-phosphate isomerase: MSKOL_0719.

## UDP-MurNAc biosynthesis, Fru-6P => UDP-MurNAc (module M00995, partly present)
(1) D-Fructose 6-phosphate => D-Glucosamine 6-phosphate. Reaction R00768 (MSKOL_1914), as in step 1 of module M00909.
(2) D-Glucosamine 6-phosphate <=> alpha-D-Glucosamine 1-phosphate. Reaction R02060 (MSKOL_1915), as in step 2 of module M00909.
(3) alpha-D-Glucosamine 1-phosphate => N-Acetyl-alpha-D-glucosamine 1-phosphate. Reaction R05332 (MSKOL_1916), as in step 3 of module M00909.
(4) N-Acetyl-alpha-D-glucosamine 1-phosphate => UDP-N-acetyl-alpha-D-glucosamine. Reaction R00416 (MSKOL_1916), as in step 4 of module M00909.
(5) UDP-N-acetyl-alpha-D-glucosamine => UDP-N-acetyl-3-(1-carboxyvinyl)-D-glucosamine. Phosphoenolpyruvate + UDP-N-acetyl-alpha-D-glucosamine <=> UDP-N-acetyl-3-(1-carboxyvinyl)-D-glucosamine + Orthophosphate (R00660, EC 2.5.1.7). Catalysed by UDP-N-acetylglucosamine 1-carboxyvinyltransferase: MSKOL_0813.
(6) UDP-N-acetyl-3-(1-carboxyvinyl)-D-glucosamine => UDP-N-acetylmuramate. UDP-N-acetylmuramate + NAD+ <=> UDP-N-acetyl-3-(1-carboxyvinyl)-D-glucosamine + NADH + H+ (R03191, EC 1.3.1.98). Catalysed by UDP-N-acetylmuramate dehydrogenase: MSKOL_0812. Alternatively: UDP-N-acetylmuramate + NADP+ <=> UDP-N-acetyl-3-(1-carboxyvinyl)-D-glucosamine + NADPH + H+ (R03192, EC 1.3.1.98). Catalysed by UDP-N-acetylmuramate dehydrogenase: MSKOL_0812.

## UDP-GalNAc biosynthesis, Fru-6P => UDP-GalNAc (module M01002, partly present)
(1) D-Fructose 6-phosphate => D-Glucosamine 6-phosphate. Reaction R00768 (MSKOL_1914), as in step 1 of module M00909.
(2) D-Glucosamine 6-phosphate <=> D-Galactosamine 6-phosphate. Reaction R12220. No gene is listed for this step.
(3) D-Galactosamine 6-phosphate <=> alpha-D-Galactosamine 1-phosphate. Reaction R12221. No gene is listed for this step.
(4) alpha-D-Galactosamine 1-phosphate => N-Acetyl-alpha-D-galactosamine 1-phosphate. Acetyl-CoA + alpha-D-Galactosamine 1-phosphate <=> CoA + N-Acetyl-alpha-D-galactosamine 1-phosphate (R12242, EC 2.3.1.276). Catalysed by UDP-N-acetylglucosamine diphosphorylase / glucose-1-phosphate thymidylyltransferase / UDP-N-acetylgalactosamine diphosphorylase / glucosamine-1-phosphate N-acetyltransferase / galactosamine-1-phosphate N-acetyltransferase: MSKOL_1916.
(5) N-Acetyl-alpha-D-galactosamine 1-phosphate <=> UDP-N-acetyl-D-galactosamine. UTP + N-Acetyl-alpha-D-galactosamine 1-phosphate <=> Diphosphate + UDP-N-acetyl-D-galactosamine (R10183, EC 2.7.7.83). Catalysed by UDP-N-acetylglucosamine diphosphorylase / glucose-1-phosphate thymidylyltransferase / UDP-N-acetylgalactosamine diphosphorylase / glucosamine-1-phosphate N-acetyltransferase / galactosamine-1-phosphate N-acetyltransferase: MSKOL_1916.

## UDP-Glc biosynthesis, Glc => UDP-Glc (module M00549, partly present)
(1) alpha-D-Glucose => alpha-D-Glucose 6-phosphate. Reaction R01786 or R02189. No gene is listed for this step.
(2) alpha-D-Glucose 6-phosphate <=> D-Glucose 1-phosphate. D-Glucose 1-phosphate <=> alpha-D-Glucose 6-phosphate (R00959, EC 5.4.2.2). Catalysed by phosphomannomutase / phosphoglucomutase: MSKOL_0304.
(3) D-Glucose 1-phosphate <=> UDP-glucose. UTP + D-Glucose 1-phosphate <=> Diphosphate + UDP-glucose (R00289, EC 2.7.7.9). Catalysed by UTP--glucose-1-phosphate uridylyltransferase: MSKOL_0146, MSKOL_2195.

## Further reactions
- UDP-glucose => UDP-glucuronate. UDP-glucose + H2O + 2 NAD+ <=> UDP-glucuronate + 2 NADH + 2 H+ (R00286, EC 1.1.1.22). Catalysed by UDPglucose 6-dehydrogenase: MSKOL_0147.
- alpha-D-Galactose 1-phosphate <=> UDP-alpha-D-galactose. UDP-glucose + alpha-D-Galactose 1-phosphate <=> D-Glucose 1-phosphate + UDP-alpha-D-galactose (R00955, EC 2.7.7.12). Catalysed by UDPglucose--hexose-1-phosphate uridylyltransferase: MSKOL_0618.
- UDP-glucose <=> UDP-alpha-D-galactose (R00291, EC 5.1.3.2). Catalysed by UDP-glucose 4-epimerase: MSKOL_0145.
- UDP-N-acetyl-alpha-D-glucosamine <=> UDP-N-acetyl-D-galactosamine (R00418, EC 5.1.3.7). Catalysed by UDP-N-acetylglucosamine/UDP-N-acetyl-alpha-D-glucosaminouronate 4-epimerase: MSKOL_0815.
- UDP-N-acetyl-alpha-D-glucosamine <=> UDP-N-acetyl-D-mannosamine (R00420, EC 5.1.3.14). Catalysed by UDP-N-acetylglucosamine 2-epimerase (non-hydrolysing): MSKOL_0801.
- alpha-D-Glucose 6-phosphate <=> beta-D-Fructose 6-phosphate (R02740, EC 5.3.1.9). Catalysed by glucose-6-phosphate isomerase, archaeal: MSKOL_0420.
- alpha-D-Glucose 6-phosphate <=> D-Fructose 6-phosphate (R13199, EC 5.3.1.9). Catalysed by glucose-6-phosphate isomerase, archaeal: MSKOL_0420.
- D-Glucose 1-phosphate => dTDP-glucose. dTTP + D-Glucose 1-phosphate <=> Diphosphate + dTDP-glucose (R02328, EC 2.7.7.24). Catalysed by glucose-1-phosphate thymidylyltransferase: MSKOL_0796, MSKOL_1913; UDP-N-acetylglucosamine diphosphorylase / glucose-1-phosphate thymidylyltransferase / UDP-N-acetylgalactosamine diphosphorylase / glucosamine-1-phosphate N-acetyltransferase / galactosamine-1-phosphate N-acetyltransferase: MSKOL_1916.
- D-Fructose => D-Fructose 6-phosphate. ATP + D-Fructose <=> ADP + D-Fructose 6-phosphate (R00760, EC 2.7.1.4). Catalysed by fructokinase: MSKOL_1595.

## Modules complete in this genome
- UDP-GlcNAc biosynthesis, prokaryotes, Fru-6P => UDP-GlcNAc (M00909)
- GDP-Man biosynthesis, Fru-6P => GDP-Man (M01000)
